Cardiolipin Biosynthesis CL(22:6(4Z,7Z,10Z,13Z,16Z,19Z)/14:0/16:1(9Z)/22:6(4Z,7Z,10Z,13Z,16Z,19Z)) (SMP0229978)

Organism: Homo sapiens
Category: Metabolite Pathway / Metabolic

Description
Cardiolipin (CL) is an important component of the inner mitochondrial membrane where it constitutes about 20% of the total lipid composition. It is essential for the optimal function of numerous enzymes that are involved in mitochondrial energy metabolism (Wikipedia). Cardiolipin biosynthesis occurs mainly in the mitochondria, but there also exists an alternative synthesis route for CDP-diacylglycerol that takes place in the endoplasmic reticulum. This second route may supplement this pathway. All membrane-localized enzymes are coloured dark green in the image. First, dihydroxyacetone phosphate (or glycerone phosphate) from glycolysis is used by the cytosolic enzyme glycerol-3-phosphate dehydrogenase [NAD(+)] to synthesize sn-glycerol 3-phosphate. Second, the mitochondrial outer membrane enzyme glycerol-3-phosphate acyltransferase esterifies an acyl-group to the sn-1 position of sn-glycerol 3-phosphate to form 1-acyl-sn-glycerol 3-phosphate (lysophosphatidic acid or LPA). Third, the enzyme 1-acyl-sn-glycerol-3-phosphate acyltransferase converts LPA into phosphatidic acid (PA or 1,2-diacyl-sn-glycerol 3-phosphate) by esterifying an acyl-group to the sn-2 position of the glycerol backbone. PA is then transferred to the inner mitochondrial membrane to continue cardiolipin synthesis. Fourth, magnesium-dependent phosphatidate cytidylyltransferase catalyzes the conversion of PA into CDP-diacylglycerol. Fifth, CDP-diacylglycerol--glycerol-3-phosphate 3-phosphatidyltransferase synthesizes phosphatidylglycerophosphate (PGP). Sixth, phosphatidylglycerophosphatase and protein-tyrosine phosphatase dephosphorylates PGP to form phosphatidylglycerol (PG). Last, cardiolipin synthase catalyzes the synthesis of cardiolipin by transferring a phosphatidyl group from a second CDP-diacylglycerol to PG. It requires a divalent metal cation cofactor.

Reactions among these elements
1. Dihydroxyacetone phosphate + NADH => Glycerol 3-phosphate + NAD; enzyme: Glycerol-3-phosphate dehydrogenase [NAD(+)], cytoplasmic (GPD1)
2. Docosahexaenoyl-CoA + Glycerol 3-phosphate => Coenzyme A + LysoPA(22:6(4Z,7Z,10Z,13Z,16Z,19Z)/0:0); enzyme: Glycerol-3-phosphate acyltransferase (GPAM)

Proteins
Glycerol-3-phosphate dehydrogenase [NAD(+)], cytoplasmic (GPD1, P21695); 1-Acyl-sn-glycerol-3-phosphate acyltransferase epsilon (AGPAT5, Q9NUQ2); Phosphatidate cytidylyltransferase 2 (CDS2, O95674); CDP-diacylglycerol--glycerol-3-phosphate 3-phosphatidyltransferase, mitochondrial (PGS1, Q32NB8); Phosphatidylglycerophosphatase and protein-tyrosine phosphatase 1 (PTPMT1, Q8WUK0); Cardiolipin synthase (CRLS1, Q9UJA2); Glycerol-3-phosphate acyltransferase

Genes in the diagram
GPAM

Metabolites
CDP-DG(16:1(9Z)/22:6(4Z,7Z,10Z,13Z,16Z,19Z)); Coenzyme A; Cytidine monophosphate; Cytidine triphosphate; Dihydroxyacetone phosphate; Docosahexaenoyl-CoA; Glycerol 3-phosphate; Hydrogen Ion; LysoPA(22:6(4Z,7Z,10Z,13Z,16Z,19Z)/0:0); NAD; NADH; PA(22:6(4Z,7Z,10Z,13Z,16Z,19Z)/14:0); PG(16:0/16:0); Phosphate; Pyrophosphate; Tetradecanoyl-CoA ; Water

References
PMID 16678169, PMID 21173190, PMID 22409430, PMID 18238778, PMID 24549054, PMID 7772607, PMID 14702039, PMID 17974005